ascorbate glutathione cycle in an organism or community that the file does not name
Subsystem of Core_model_1_0_0_alpha (Subasree514/Flux_Simulations), a genome-scale metabolic model of an organism or community that the file does not name. It holds 10 reactions.

reaction | equation | compartment | EC | gene rule | PMID
1.8.5.1_RXN_m: 1.8.5.1-RXN:Glutathione dehydrogenase (ascorbate) | 2 GSH + L-DEHYDRO-ASCORBATE => OXIDIZED-GLUTATHIONE + L-Ascorbate | mitochondrion | 1.8.5.1 | - | -
L_ASCORBATE_PEROXIDASE_RXN_m: L-ASCORBATE-PEROXIDASE-RXN:L-ascorbate peroxidase | L-Ascorbate + HYDROGEN-PEROXIDE => 2 H2O + L-DEHYDRO-ASCORBATE | mitochondrion | 1.11.1.11 | - | -
GLUTATHIONE_REDUCT_NADPH_RXN_m: GLUTATHIONE-REDUCT-NADPH-RXN:Glutathione reductase (NADPH) | H+ + OXIDIZED-GLUTATHIONE + NADPH => NADP + 2 GSH | mitochondrion | 1.8.1.7 | - | -
1.8.5.1_RXN_p: 1.8.5.1-RXN:Glutathione dehydrogenase (ascorbate) | L-DEHYDRO-ASCORBATE + 2 GSH => OXIDIZED-GLUTATHIONE + L-Ascorbate | plastid | 1.8.5.1 | - | -
L_ASCORBATE_PEROXIDASE_RXN_p: L-ASCORBATE-PEROXIDASE-RXN:L-ascorbate peroxidase | L-Ascorbate + HYDROGEN-PEROXIDE => L-DEHYDRO-ASCORBATE + 2 H2O | plastid | 1.11.1.11 | - | -
RXN_3521_p: RXN-3521:NIL | 2 L-Ascorbate + HYDROGEN-PEROXIDE => 2 H2O + 2 monodehydroascorbate radical | plastid | 1.11.1.11 | - | -
MDA_Fd_Ascorbate_p: MDA-FD-Ascorbate_p | H+ + Reduced_ferredoxins + monodehydroascorbate radical => L-Ascorbate + Oxidized_ferredoxins | plastid | - | - | -
RXN_3522_p: RXN-3522:NIL | H+ + NADPH + 2 monodehydroascorbate radical => NADP + 2 L-Ascorbate | plastid | 1.6.5.4 | - | -
RXN_3523_p: RXN-3523:NIL | 2 monodehydroascorbate radical => L-DEHYDRO-ASCORBATE + L-Ascorbate | plastid | - | - | -
GLUTATHIONE_REDUCT_NADPH_RXN_p: GLUTATHIONE-REDUCT-NADPH-RXN:Glutathione reductase (NADPH) | OXIDIZED-GLUTATHIONE + H+ + NADPH => NADP + 2 GSH | plastid | 1.8.1.7 | - | -